One subsystem of AGORA2 Enterococcus faecium E0688, a genome-scale metabolic model of Enterococcus faecium E0688, version 2.01: 101 reactions and 6 genes.

reaction | equation | compartment | EC | gene rule | PMID
2-methylpropionyl-ACPmalonyl-[acyl-carrier-protein] C-acyltransferase (decarboxylating) | 2-methylpropionyl-ACP,isobutyryl-ACP + H+ + Malonyl-[acyl-carrier protein] -> 4-methyl-3-oxo-pentanoyl-ACP + acyl carrier protein + CO2 | cytosol | 2.3.1.41 | OGM_RS09555 and OGM_RS09535 | -
4-methyl-3-oxo-pentanoyl-ACPNADP+ oxidoreductase | 4-methyl-3-oxo-pentanoyl-ACP + H+ + NADPH <-> 4-methyl-3-hydroxy-pentanoyl-ACP + NADP+ | cytosol | 1.1.1.100 | OGM_RS11275 or OGM_RS09540 | -
3-methylbutanoyl-ACPmalonyl-[acyl-carrier-protein] C-acyltransferase (decarboxylating) | 3-methylbutanoyl-ACP,isovaleryl-ACP + H+ + Malonyl-[acyl-carrier protein] -> 5-methyl-3-oxo-hexanoyl-ACP + acyl carrier protein + CO2 | cytosol | 2.3.1.41 | OGM_RS09555 and OGM_RS09535 | -
5-methyl-3-oxo-hexanoyl-ACPNADP+ oxidoreductase | 5-methyl-3-oxo-hexanoyl-ACP + H+ + NADPH <-> 5-methyl-3-hydroxy-hexanoyl-ACP + NADP+ | cytosol | 1.1.1.100 | OGM_RS09540 or OGM_RS11275 | -
5-methyl-3-hydroxy-hexanoyl-ACP hydro-lyase | 5-methyl-3-hydroxy-hexanoyl-ACP -> 5-methyl-trans-hex-2-enoyl-ACP + H2O | cytosol | 4.2.1.59 | - | -
5-methyl-trans-hex-2-enoyl-ACPNAD+ oxidoreductase (A-specific) | 5-methyl-trans-hex-2-enoyl-ACP + H+ + NADH -> 5-methyl-hexanoyl-ACP + NAD+ | cytosol | 1.3.1.9 | OGM_RS03600 | -
5-methyl-hexanoyl-ACPmalonyl-[acyl-carrier-protein] C-acyltransferase (decarboxylating) | 5-methyl-hexanoyl-ACP + H+ + Malonyl-[acyl-carrier protein] -> 7-methyl-3-oxo-octanoyl-ACP + acyl carrier protein + CO2 | cytosol | 2.3.1.41 | OGM_RS09555 and OGM_RS09535 | -
7-methyl-3-oxo-octanoyl-ACPNADP+ oxidoreductase | 7-methyl-3-oxo-octanoyl-ACP + H+ + NADPH <-> 7-methyl-3-hydroxy-octanoyl-ACP + NADP+ | cytosol | 1.1.1.100 | OGM_RS11275 or OGM_RS09540 | -
7-methyl-3-hydroxy-octanoyl-ACP hydro-lyase | 7-methyl-3-hydroxy-octanoyl-ACP -> 7-methyl-trans-oct-2-enoyl-ACP + H2O | cytosol | 4.2.1.59 | - | -
7-methyl-trans-oct-2-enoyl-ACPNAD+ oxidoreductase (A-specific) | 7-methyl-trans-oct-2-enoyl-ACP + H+ + NADH -> 7-methyl-octanoyl-ACP + NAD+ | cytosol | 1.3.1.9 | OGM_RS03600 | -
7-methyl-octanoyl-ACPmalonyl-[acyl-carrier-protein] C-acyltransferase (decarboxylating) | 7-methyl-octanoyl-ACP + H+ + Malonyl-[acyl-carrier protein] -> 9-methyl-3-oxo-decanoyl-ACP + acyl carrier protein + CO2 | cytosol | 2.3.1.41 | OGM_RS09535 and OGM_RS09555 | -
9-methyl-3-oxo-decanoyl-ACPNADP+ oxidoreductase | 9-methyl-3-oxo-decanoyl-ACP + H+ + NADPH <-> 9-methyl-3-hydroxy-decanoyl-ACP + NADP+ | cytosol | 1.1.1.100 | OGM_RS11275 or OGM_RS09540 | -
9-methyl-3-hydroxy-decanoyl-ACP hydro-lyase | 9-methyl-3-hydroxy-decanoyl-ACP -> 9-methyl-trans-dec-2-enoyl-ACP + H2O | cytosol | 4.2.1.59 | - | -
9-methyl-trans-dec-2-enoyl-ACPNAD+ oxidoreductase (A-specific) | 9-methyl-trans-dec-2-enoyl-ACP + H+ + NADH -> 9-methyl-decanoyl-ACP + NAD+ | cytosol | 1.3.1.9 | OGM_RS03600 | -
9-methyl-decanoyl-ACPmalonyl-[acyl-carrier-protein] C-acyltransferase (decarboxylating) | 9-methyl-decanoyl-ACP + H+ + Malonyl-[acyl-carrier protein] -> 11-methyl-3-oxo-dodecanoyl-ACP + acyl carrier protein + CO2 | cytosol | 2.3.1.41 | OGM_RS09535 and OGM_RS09555 | -
11-methyl-3-oxo-dodecanoyl-ACPNADP+ oxidoreductase | 11-methyl-3-oxo-dodecanoyl-ACP + H+ + NADPH <-> 11-methyl-3-hydroxy-dodecanoyl-ACP + NADP+ | cytosol | 1.1.1.100 | OGM_RS09540 or OGM_RS11275 | -
11-methyl-3-hydroxy-dodecanoyl-ACP hydro-lyase | 11-methyl-3-hydroxy-dodecanoyl-ACP -> 11-methyl-trans-dodec-2-enoyl-ACP + H2O | cytosol | 4.2.1.59 | - | -
11-methyl-trans-dodec-2-enoyl-ACPNAD+ oxidoreductase (A-specific) | 11-methyl-trans-dodec-2-enoyl-ACP + H+ + NADH -> 11-methyl-dodecanoyl-ACP + NAD+ | cytosol | 1.3.1.9 | OGM_RS03600 | -
11-methyl-dodecanoyl-ACPmalonyl-[acyl-carrier-protein] C-acyltransferase (decarboxylating) | 11-methyl-dodecanoyl-ACP + H+ + Malonyl-[acyl-carrier protein] -> 13-methyl-3-oxo-tetra-decanoyl-ACP + acyl carrier protein + CO2 | cytosol | 2.3.1.41 | OGM_RS09555 and OGM_RS09535 | -
13-methyl-3-oxo-tetra-decanoyl-ACPNADP+ oxidoreductase | 13-methyl-3-oxo-tetra-decanoyl-ACP + H+ + NADPH <-> 13-methyl-3-hydroxy-tetra-decanoyl-ACP + NADP+ | cytosol | 1.1.1.100 | OGM_RS11275 or OGM_RS09540 | -
13-methyl-3-hydroxy-tetra-decanoyl-ACP hydro-lyase | 13-methyl-3-hydroxy-tetra-decanoyl-ACP -> 13-methyl-trans-tetra-dec-2-enoyl-ACP + H2O | cytosol | 4.2.1.59 | - | -
13-methyl-trans-tetra-dec-2-enoyl-ACPNAD+ oxidoreductase (A-specific) | 13-methyl-trans-tetra-dec-2-enoyl-ACP + H+ + NADH -> 13-methyl-tetra-decanoyl-ACP + NAD+ | cytosol | 1.3.1.9 | OGM_RS03600 | -
13-methyl-tetra-decanoyl-ACPmalonyl-[acyl-carrier-protein] C-acyltransferase (decarboxylating) | 13-methyl-tetra-decanoyl-ACP + H+ + Malonyl-[acyl-carrier protein] -> 15-methyl-3-oxo-hexa-decanoyl-ACP + acyl carrier protein + CO2 | cytosol | 2.3.1.41 | OGM_RS09535 and OGM_RS09555 | -
15-methyl-3-oxo-hexa-decanoyl-ACPNADP+ oxidoreductase | 15-methyl-3-oxo-hexa-decanoyl-ACP + H+ + NADPH <-> 15-methyl-3-hydroxy-hexa-decanoyl-ACP + NADP+ | cytosol | 1.1.1.100 | OGM_RS11275 or OGM_RS09540 | -
15-methyl-3-hydroxy-hexa-decanoyl-ACP hydro-lyase | 15-methyl-3-hydroxy-hexa-decanoyl-ACP -> 15-methyl-trans-hexa-dec-2-enoyl-ACP + H2O | cytosol | 4.2.1.59 | - | -
15-methyl-trans-hexa-dec-2-enoyl-ACPNAD+ oxidoreductase (A-specific) | 15-methyl-trans-hexa-dec-2-enoyl-ACP + H+ + NADH -> 15-methyl-hexa-decanoyl-ACP + NAD+ | cytosol | 1.3.1.9 | OGM_RS03600 | -
4-methyl-3-oxo-hexanoyl-ACPmalonyl-[acyl-carrier-protein] C-acyltransferase (decarboxylating) | 2-methylbutanoyl-ACP,2-methylbutyryl-ACP + H+ + Malonyl-[acyl-carrier protein] -> 4-methyl-3-oxo-hexanoyl-ACP + acyl carrier protein + CO2 | cytosol | 2.3.1.41 | OGM_RS09555 and OGM_RS09535 | -
4-methyl-3-oxo-hexanoyl-ACPNADP+ oxidoreductase | 4-methyl-3-oxo-hexanoyl-ACP + H+ + NADPH <-> 4-methyl-3-hydroxy-hexanoyl-ACP + NADP+ | cytosol | 1.1.1.100 | OGM_RS11275 or OGM_RS09540 | -
4-methyl-3-hydroxy-hexanoyl-ACP hydro-lyase | 4-methyl-3-hydroxy-hexanoyl-ACP -> 4-methyl-trans-hex-2-enoyl-ACP + H2O | cytosol | 4.2.1.59 | - | -
4-methyl-trans-hex-2-enoyl-ACPNAD+ oxidoreductase (A-specific) | 4-methyl-trans-hex-2-enoyl-ACP + H+ + NADH -> 4-methyl-hexanoyl-ACP + NAD+ | cytosol | 1.3.1.9 | OGM_RS03600 | -
4-methyl-hexanoyl-ACPmalonyl-[acyl-carrier-protein] C-acyltransferase (decarboxylating) | 4-methyl-hexanoyl-ACP + H+ + Malonyl-[acyl-carrier protein] -> 6-methyl-3-oxo-octanoyl-ACP + acyl carrier protein + CO2 | cytosol | 2.3.1.41 | OGM_RS09535 and OGM_RS09555 | -
6-methyl-3-oxo-octanoyl-ACPNADP+ oxidoreductase | 6-methyl-3-oxo-octanoyl-ACP + H+ + NADPH <-> 6-methyl-3-hydroxy-octanoyl-ACP + NADP+ | cytosol | 1.1.1.100 | OGM_RS09540 or OGM_RS11275 | -
6-methyl-3-hydroxy-octanoyl-ACP hydro-lyase | 6-methyl-3-hydroxy-octanoyl-ACP -> 6-methyl-trans-oct-2-enoyl-ACP + H2O | cytosol | 4.2.1.59 | - | -
6-methyl-trans-oct-2-enoyl-ACPNAD+ oxidoreductase (A-specific) | 6-methyl-trans-oct-2-enoyl-ACP + H+ + NADH -> 6-methyl-octanoyl-ACP + NAD+ | cytosol | 1.3.1.9 | OGM_RS03600 | -
6-methyl-octanoyl-ACPmalonyl-[acyl-carrier-protein] C-acyltransferase (decarboxylating) | 6-methyl-octanoyl-ACP + H+ + Malonyl-[acyl-carrier protein] -> 8-methyl-3-oxo-decanoyl-ACP + acyl carrier protein + CO2 | cytosol | 2.3.1.41 | OGM_RS09555 and OGM_RS09535 | -
8-methyl-3-oxo-decanoyl-ACPNADP+ oxidoreductase | 8-methyl-3-oxo-decanoyl-ACP + H+ + NADPH <-> 8-methyl-3-hydroxy-decanoyl-ACP + NADP+ | cytosol | 1.1.1.100 | OGM_RS11275 or OGM_RS09540 | -
8-methyl-3-hydroxy-decanoyl-ACP hydro-lyase | 8-methyl-3-hydroxy-decanoyl-ACP -> 8-methyl-trans-dec-2-enoyl-ACP + H2O | cytosol | 4.2.1.59 | - | -
8-methyl-trans-dec-2-enoyl-ACPNAD+ oxidoreductase (A-specific) | 8-methyl-trans-dec-2-enoyl-ACP + H+ + NADH -> 8-methyl-decanoyl-ACP + NAD+ | cytosol | 1.3.1.9 | OGM_RS03600 | -
8-methyl-decanoyl-ACPmalonyl-[acyl-carrier-protein] C-acyltransferase (decarboxylating) | 8-methyl-decanoyl-ACP + H+ + Malonyl-[acyl-carrier protein] -> 10-methyl-3-oxo-dodecanoyl-ACP + acyl carrier protein + CO2 | cytosol | 2.3.1.41 | OGM_RS09555 and OGM_RS09535 | -
10-methyl-3-oxo-dodecanoyl-ACPNADP+ oxidoreductase | 10-methyl-3-oxo-dodecanoyl-ACP + H+ + NADPH <-> 10-methyl-3-hydroxy-dodecanoyl-ACP + NADP+ | cytosol | 1.1.1.100 | OGM_RS09540 or OGM_RS11275 | -
10-methyl-3-hydroxy-dodecanoyl-ACP hydro-lyase | 10-methyl-3-hydroxy-dodecanoyl-ACP -> 10-methyl-trans-dodec-2-enoyl-ACP + H2O | cytosol | 4.2.1.59 | - | -
10-methyl-trans-dodec-2-enoyl-ACPNAD+ oxidoreductase (A-specific) | 10-methyl-trans-dodec-2-enoyl-ACP + H+ + NADH -> 10-methyl-dodecanoyl-ACP + NAD+ | cytosol | 1.3.1.9 | OGM_RS03600 | -
10-methyl-dodecanoyl-ACPmalonyl-[acyl-carrier-protein] C-acyltransferase (decarboxylating) | 10-methyl-dodecanoyl-ACP + H+ + Malonyl-[acyl-carrier protein] -> 12-methyl-3-oxo-tetra-decanoyl-ACP + acyl carrier protein + CO2 | cytosol | 2.3.1.41 | OGM_RS09535 and OGM_RS09555 | -
12-methyl-3-oxo-tetra-decanoyl-ACPNADP+ oxidoreductase | 12-methyl-3-oxo-tetra-decanoyl-ACP + H+ + NADPH <-> 12-methyl-3-hydroxy-tetra-decanoyl-ACP + NADP+ | cytosol | 1.1.1.100 | OGM_RS09540 or OGM_RS11275 | -
12-methyl-3-hydroxy-tetra-decanoyl-ACP hydro-lyase | 12-methyl-3-hydroxy-tetra-decanoyl-ACP -> 12-methyl-trans-tetra-dec-2-enoyl-ACP + H2O | cytosol | 4.2.1.59 | - | -
12-methyl-trans-tetra-dec-2-enoyl-ACPNAD+ oxidoreductase (A-specific) | 12-methyl-trans-tetra-dec-2-enoyl-ACP + H+ + NADH -> 12-methyl-tetra-decanoyl-ACP + NAD+ | cytosol | 1.3.1.9 | OGM_RS03600 | -
12-methyl-tetra-decanoyl-ACPmalonyl-[acyl-carrier-protein] C-acyltransferase (decarboxylating) | 12-methyl-tetra-decanoyl-ACP + H+ + Malonyl-[acyl-carrier protein] -> 14-methyl-3-oxo-hexa-decanoyl-ACP + acyl carrier protein + CO2 | cytosol | 2.3.1.41 | OGM_RS09555 and OGM_RS09535 | -
14-methyl-3-oxo-hexa-decanoyl-ACPNADP+ oxidoreductase | 14-methyl-3-oxo-hexa-decanoyl-ACP + H+ + NADPH <-> 14-methyl-3-hydroxy-hexa-decanoyl-ACP + NADP+ | cytosol | 1.1.1.100 | OGM_RS11275 or OGM_RS09540 | -
14-methyl-3-hydroxy-hexa-decanoyl-ACP hydro-lyase | 14-methyl-3-hydroxy-hexa-decanoyl-ACP -> 14-methyl-trans-hexa-dec-2-enoyl-ACP + H2O | cytosol | 4.2.1.59 | - | -
14-methyl-trans-hexa-dec-2-enoyl-ACPNAD+ oxidoreductase (A-specific) | 14-methyl-trans-hexa-dec-2-enoyl-ACP + H+ + NADH -> 14-methyl-hexa-decanoyl-ACP + NAD+ | cytosol | 1.3.1.9 | OGM_RS03600 | -
enoyl-[acyl-carrier-protein] reductase (NADH) (n-C10:0) | H+ + NADH + trans-Dec-2-enoyl-[acyl-carrier protein] -> Decanoyl-ACP (n-C10:0ACP) + NAD+ | cytosol | 1.3.1.9 | OGM_RS03600 | -
3-oxoacyl-[acyl-carrier-protein] synthase (n-C12:0) | Decanoyl-ACP (n-C10:0ACP) + H+ + Malonyl-[acyl-carrier protein] -> 3-Oxododecanoyl-[acyl-carrier protein] + acyl carrier protein + CO2 | cytosol | 2.3.1.41 | OGM_RS09535 and OGM_RS09555 | -
3-oxoacyl-[acyl-carrier-protein] reductase (n-C12:0) | 3-Oxododecanoyl-[acyl-carrier protein] + H+ + NADPH <-> (R)-3-Hydroxydodecanoyl-[acyl-carrier protein] + NADP+ | cytosol | 1.1.1.100 | OGM_RS11275 or OGM_RS09540 | -
10-methyl-trans-undec-2-enoyl-ACPNAD+ oxidoreductase (A-specific) | 10-methyl-trans-undec-2-enoyl-ACP + H+ + NADH -> 10-methyl-undecanoyl-ACP + NAD+ | cytosol | 1.3.1.9 | OGM_RS03600 | -
10-methyl-undecanoyl-ACPmalonyl-[acyl-carrier-protein] C-acyltransferase (decarboxylating) | 10-methyl-undecanoyl-ACP + H+ + Malonyl-[acyl-carrier protein] -> 12-methyl-3-oxo-tridecanoyl-ACP + acyl carrier protein + CO2 | cytosol | 2.3.1.41 | OGM_RS09555 and OGM_RS09535 | -
12-methyl-3-oxo-tridecanoyl-ACPNADP+ oxidoreductase | 12-methyl-3-oxo-tridecanoyl-ACP + H+ + NADPH <-> 12-methyl-3-hydroxy-tridecanoyl-ACP + NADP+ | cytosol | 1.1.1.100 | OGM_RS11275 or OGM_RS09540 | -
enoyl-[acyl-carrier-protein] reductase (NADH) (n-C12:0) | H+ + NADH + trans-Dodec-2-enoyl-[acyl-carrier protein] -> Dodecanoyl-ACP (n-C12:0ACP) + NAD+ | cytosol | 1.3.1.9 | OGM_RS03600 | -
3-oxoacyl-[acyl-carrier-protein] synthase (n-C14:0) | Dodecanoyl-ACP (n-C12:0ACP) + H+ + Malonyl-[acyl-carrier protein] -> 3-Oxotetradecanoyl-[acyl-carrier protein] + acyl carrier protein + CO2 | cytosol | 2.3.1.41 | OGM_RS09555 and OGM_RS09535 | -
3-oxoacyl-[acyl-carrier-protein] reductase (n-C14:0) | 3-Oxotetradecanoyl-[acyl-carrier protein] + H+ + NADPH <-> (R)-3-Hydroxytetradecanoyl-[acyl-carrier protein] + NADP+ | cytosol | 1.1.1.100 | OGM_RS09540 or OGM_RS11275 | -
12-methyl-trans-tridec-2-enoyl-ACPNAD+ oxidoreductase (A-specific) | 12-methyl-trans-tridec-2-enoyl-ACP + H+ + NADH -> 12-methyl-tridecanoyl-ACP + NAD+ | cytosol | 1.3.1.9 | OGM_RS03600 | -
12-methyl-tridecanoyl-ACPmalonyl-[acyl-carrier-protein] C-acyltransferase (decarboxylating) | 12-methyl-tridecanoyl-ACP + H+ + Malonyl-[acyl-carrier protein] -> 14-methyl-3-oxo-pentadecanoyl-ACP + acyl carrier protein + CO2 | cytosol | 2.3.1.41 | OGM_RS09555 and OGM_RS09535 | -
14-methyl-3-oxo-pentadecanoyl-ACPNADP+ oxidoreductase | 14-methyl-3-oxo-pentadecanoyl-ACP + H+ + NADPH <-> 14-methyl-3-hydroxy-pentadecanoyl-ACP + NADP+ | cytosol | 1.1.1.100 | OGM_RS11275 or OGM_RS09540 | -
enoyl-[acyl-carrier-protein] reductase (NADH) (n-C14:0) | H+ + NADH + trans-Tetradec-2-enoyl-[acyl-carrier protein] -> Myristoyl-ACP (n-C14:0ACP) + NAD+ | cytosol | 1.3.1.9 | OGM_RS03600 | -
3-oxoacyl-[acyl-carrier-protein] synthase (n-C16:0) | H+ + Malonyl-[acyl-carrier protein] + Myristoyl-ACP (n-C14:0ACP) -> 3-Oxohexadecanoyl-[acyl-carrier protein] + acyl carrier protein + CO2 | cytosol | 2.3.1.41 | OGM_RS09555 and OGM_RS09535 | -
3-oxoacyl-[acyl-carrier-protein] reductase (n-C16:0) | 3-Oxohexadecanoyl-[acyl-carrier protein] + H+ + NADPH <-> R-3-hydroxypalmitoyl-[acyl-carrier protein] + NADP+ | cytosol | 1.1.1.100 | OGM_RS11275 or OGM_RS09540 | -
14-methyl-trans-pentadec-2-enoyl-ACPNAD+ oxidoreductase (A-specific) | 14-methyl-trans-pentadec-2-enoyl-ACP + H+ + NADH -> 14-methyl-pentadecanoyl-ACP + NAD+ | cytosol | 1.3.1.9 | OGM_RS03600 | -
enoyl-[acyl-carrier-protein] reductase (NADH) (n-C16:0) | H+ + NADH + trans-Hexadec-2-enoyl-[acyl-carrier protein] -> NAD+ + Palmitoyl-ACP (n-C16:0ACP) | cytosol | 1.3.1.9 | OGM_RS03600 | -
3-oxoacyl-[acyl-carrier-protein] synthase (n-C18:0) | H+ + Malonyl-[acyl-carrier protein] + Palmitoyl-ACP (n-C16:0ACP) -> 3-Oxooctadecanoyl-[acyl-carrier protein] + acyl carrier protein + CO2 | cytosol | 2.3.1.41 | OGM_RS09535 and OGM_RS09555 | -
3-oxoacyl-[acyl-carrier-protein] reductase (n-C18:0) | 3-Oxooctadecanoyl-[acyl-carrier protein] + H+ + NADPH <-> (R)-3-Hydroxyoctadecanoyl-[acyl-carrier protein] + NADP+ | cytosol | 1.1.1.100 | OGM_RS11275 or OGM_RS09540 | -
enoyl-[acyl-carrier-protein] reductase (NADH) (n-C18:0) | H+ + NADH + trans-octadec-2-enoyl-[acyl-carrier protein] -> NAD+ + Octadecanoyl-ACP (n-C18:0ACP) | cytosol | 1.3.1.9 | OGM_RS03600 | -
enoyl-[acyl-carrier-protein] reductase (NADH) (n-C4:0) | But-2-enoyl-[acyl-carrier protein] + H+ + NADH -> Butyryl-ACP (n-C4:0ACP) + NAD+ | cytosol | 1.3.1.9 | OGM_RS03600 | -
3-oxoacyl-[acyl-carrier-protein] synthase (n-C6:0) | Butyryl-ACP (n-C4:0ACP) + H+ + Malonyl-[acyl-carrier protein] -> 3-Oxohexanoyl-[acyl-carrier protein] + acyl carrier protein + CO2 | cytosol | 2.3.1.41 | OGM_RS09555 and OGM_RS09535 | -
3-oxoacyl-[acyl-carrier-protein] reductase (n-C6:0) | 3-Oxohexanoyl-[acyl-carrier protein] + H+ + NADPH <-> (R)-3-Hydroxyhexanoyl-[acyl-carrier protein] + NADP+ | cytosol | 1.1.1.100 | OGM_RS11275 or OGM_RS09540 | -
4-methyl-trans-pent-2-enoyl-ACPNAD+ oxidoreductase (A-specific) | 4-methyl-trans-pent-2-enoyl-ACP + H+ + NADH -> 4-methyl-pentanoyl-ACP + NAD+ | cytosol | 1.3.1.9 | OGM_RS03600 | -
4-methyl-pentanoyl-ACPmalonyl-[acyl-carrier-protein] C-acyltransferase (decarboxylating) | 4-methyl-pentanoyl-ACP + H+ + Malonyl-[acyl-carrier protein] -> 6-methyl-3-oxo-heptanoyl-ACP + acyl carrier protein + CO2 | cytosol | 2.3.1.41 | OGM_RS09535 and OGM_RS09555 | -
6-methyl-3-oxo-heptanoyl-ACPNADP+ oxidoreductase | 6-methyl-3-oxo-heptanoyl-ACP + H+ + NADPH <-> 6-methyl-3-hydroxy-heptanoyl-ACP + NADP+ | cytosol | 1.1.1.100 | OGM_RS11275 or OGM_RS09540 | -
enoyl-[acyl-carrier-protein] reductase (NADH) (n-C6:0) | H+ + NADH + trans-Hex-2-enoyl-[acyl-carrier protein] -> Hexanoyl-ACP (n-C6:0ACP) + NAD+ | cytosol | 1.3.1.9 | OGM_RS03600 | -
3-oxoacyl-[acyl-carrier-protein] synthase (n-C8:0) | H+ + Hexanoyl-ACP (n-C6:0ACP) + Malonyl-[acyl-carrier protein] -> 3-Oxooctanoyl-[acyl-carrier protein] + acyl carrier protein + CO2 | cytosol | 2.3.1.41 | OGM_RS09555 and OGM_RS09535 | -
3-oxoacyl-[acyl-carrier-protein] reductase (n-C8:0) | 3-Oxooctanoyl-[acyl-carrier protein] + H+ + NADPH <-> (R)-3-Hydroxyoctanoyl-[acyl-carrier protein] + NADP+ | cytosol | 1.1.1.100 | OGM_RS11275 or OGM_RS09540 | -
6-methyl-trans-hept-2-enoyl-ACPNAD+ oxidoreductase (A-specific) | 6-methyl-trans-hept-2-enoyl-ACP + H+ + NADH -> 6-methyl-heptanoyl-ACP + NAD+ | cytosol | 1.3.1.9 | OGM_RS03600 | -
6-methyl-heptanoyl-ACPmalonyl-[acyl-carrier-protein] C-acyltransferase (decarboxylating) | 6-methyl-heptanoyl-ACP + H+ + Malonyl-[acyl-carrier protein] -> 8-methyl-3-oxo-nonanoyl-ACP + acyl carrier protein + CO2 | cytosol | 2.3.1.41 | OGM_RS09555 and OGM_RS09535 | -
8-methyl-3-oxo-nonanoyl-ACPNADP+ oxidoreductase | 8-methyl-3-oxo-nonanoyl-ACP + H+ + NADPH <-> 8-methyl-3-hydroxy-nonanoyl-ACP + NADP+ | cytosol | 1.1.1.100 | OGM_RS11275 or OGM_RS09540 | -
enoyl-[acyl-carrier-protein] reductase (NADH) (n-C8:0) | H+ + NADH + trans-Oct-2-enoyl-[acyl-carrier protein] -> NAD+ + Octanoyl-ACP (n-C8:0ACP) | cytosol | 1.3.1.9 | OGM_RS03600 | -
3-oxoacyl-[acyl-carrier-protein] synthase (n-C10:0) | H+ + Malonyl-[acyl-carrier protein] + Octanoyl-ACP (n-C8:0ACP) -> 3-Oxodecanoyl-[acyl-carrier protein] + acyl carrier protein + CO2 | cytosol | 2.3.1.41 | OGM_RS09555 and OGM_RS09535 | -
3-oxoacyl-[acyl-carrier-protein] reductase (n-C10:0) | 3-Oxodecanoyl-[acyl-carrier protein] + H+ + NADPH <-> (R)-3-Hydroxydecanoyl-[acyl-carrier protein] + NADP+ | cytosol | 1.1.1.100 | OGM_RS09540 or OGM_RS11275 | -
8-methyl-trans-non-2-enoyl-ACPNAD+ oxidoreductase (A-specific) | 8-methyl-trans-non-2-enoyl-ACP + H+ + NADH -> 8-methyl-nonanoyl-ACP + NAD+ | cytosol | 1.3.1.9 | OGM_RS03600 | -
8-methyl-nonanoyl-ACPmalonyl-[acyl-carrier-protein] C-acyltransferase (decarboxylating) | 8-methyl-nonanoyl-ACP + H+ + Malonyl-[acyl-carrier protein] -> 10-methyl-3-oxo-undecanoyl-ACP + acyl carrier protein + CO2 | cytosol | 2.3.1.41 | OGM_RS09535 and OGM_RS09555 | -
10-methyl-3-oxo-undecanoyl-ACPNADP+ oxidoreductase | 10-methyl-3-oxo-undecanoyl-ACP + H+ + NADPH <-> 10-methyl-3-hydroxy-undecanoyl-ACP + NADP+ | cytosol | 1.1.1.100 | OGM_RS11275 or OGM_RS09540 | -
Fatty-Acid- Coenzyme A Ligase (Tetradecanoate) | ATP + CoA + tetradecanoate (n-C14:0) -> AMP + Diphosphate + Tetradecanoyl-CoA (n-C14:0CoA) | cytosol | 6.2.1.3 | OGM_RS04100 | -
C160 Fatty Acid Activation | ATP + CoA + Hexadecanoate (n-C16:0) -> AMP + Palmitoyl-CoA (n-C16:0CoA) + Diphosphate | cytosol | 6.2.1.3 | OGM_RS04100 | -
Fatty-Acid- Coenzyme A Ligase (Hexadecenoate) | ATP + CoA + Hexadecenoate (n-C16:1) <-> AMP + Hexadecenoyl-CoA (n-C16:1CoA) + Diphosphate | cytosol | - | OGM_RS04100 | -
C180 Fatty Acid Activation | ATP + CoA + octadecanoate (n-C18:0) -> AMP + Diphosphate + Stearoyl-CoA (n-C18:0CoA) | cytosol | 6.2.1.3 | OGM_RS04100 | -
C181 Fatty Acid Activation | ATP + CoA + octadecenoate (n-C18:1) -> AMP + Octadecenoyl-CoA (n-C18:1CoA) + Diphosphate | cytosol | 6.2.1.3 | OGM_RS04100 | -
fatty-acid--CoA ligase (ANTEISO15) | ATP + CoA + Fatty acid (Anteiso-C15:0) <-> fa4coa,Anteiso-C15:0 CoA Anteisopentadecanoyl-CoA + AMP + Diphosphate | cytosol | 6.2.1.3 | OGM_RS04100 | -
fatty-acid--CoA ligase (ANTEISO17) | ATP + CoA + Fatty acid (Anteiso-C17:0) <-> fa12coa,Anteiso-C17:0 CoA Anteisoheptadecanoyl-CoA + AMP + Diphosphate | cytosol | 6.2.1.3 | OGM_RS04100 | -
fatty-acid--CoA ligase (ISO14) | ATP + CoA + Fatty acid (Iso-C14:0) <-> AMP + fa1coa,Iso-C14:0 CoA Isotetradecanoyl-CoA + Diphosphate | cytosol | 6.2.1.3 | OGM_RS04100 | -
fatty-acid--CoA ligase (ISO15) | ATP + CoA + Fatty acid (Iso-C15:0) <-> AMP + fa3coa,Iso-C15:0 CoA Isopentadecanoyl-CoA + Diphosphate | cytosol | 6.2.1.3 | OGM_RS04100 | -
fatty-acid--CoA ligase (ISO16) | ATP + CoA + Fatty acid (iso-C16:0) <-> AMP + fa6coa,Iso-C16:0 CoA Isohexadecanoyl-CoA + Diphosphate | cytosol | 6.2.1.3 | OGM_RS04100 | -
fatty-acid--CoA ligase (ISO17) | ATP + CoA + Fatty acid (Iso-C17:0) <-> AMP + fa11coa, Iso-C17:0 CoA Isoheptadecanoyl-CoA + Diphosphate | cytosol | 6.2.1.3 | OGM_RS04100 | -
beta-ketoacyl-ACP synthase | Acetyl-ACP + H+ + Malonyl-[acyl-carrier protein] -> acyl carrier protein + Acetoacetyl-ACP + CO2 | cytosol | 2.3.1.41 | OGM_RS09535 and OGM_RS09555 | -
3-oxoacyl-[acyl-carrier-protein] reductase (n-C4:0) | Acetoacetyl-ACP + H+ + NADPH <-> (3R)-3-Hydroxyacyl-[acyl-carrier protein] + NADP+ | cytosol | 1.1.1.100 | OGM_RS09540 or OGM_RS11275 | -

Genes: OGM_RS09540, OGM_RS11275, OGM_RS09555, OGM_RS09535, OGM_RS03600, OGM_RS04100

Subsystem: Fatty acid synthesis